A KEGG organism pathway
Organism: Rhodospirillum rubrum F11 (Prokaryotes > Bacteria > Alphaproteobacteria > Rhodospirillum)
The steps and any description are KEGG's general ones. This genome's genes are matched to them by orthology.

[Reactions]
- Phenol => 4-Hydroxybenzoate. 4-Hydroxybenzoate <=> Phenol + CO2 (R01238, EC 4.1.1.61). Catalysed by flavin prenyltransferase: F11_10560.
- 1-Hydroxymethylnaphthalene => 1-Naphthaldehyde. 1-Hydroxymethylnaphthalene + NAD+ <=> 1-Naphthaldehyde + NADH + H+ (R06917, EC 1.1.1.1). Catalysed by S-(hydroxymethyl)glutathione dehydrogenase / alcohol dehydrogenase: F11_17450; alcohol dehydrogenase: F11_04795.
- (2-Naphthyl)methanol => 2-Naphthaldehyde. (2-Naphthyl)methanol + NAD+ <=> 2-Naphthaldehyde + NADH + H+ (R06927, EC 1.1.1.1). Catalysed by S-(hydroxymethyl)glutathione dehydrogenase / alcohol dehydrogenase: F11_17450; alcohol dehydrogenase: F11_04795.

Name of this pathway: Degradation of aromatic compounds - Rhodospirillum rubrum F11
KEGG pathway rrf01220
Class: Pathway map
